One subsystem of ST32111_grampos_2022gapclosed (jeremymchacon/comets_protocols), a genome-scale metabolic model of an organism or community that the file does not name: 25 reactions and 3 genes.
The model file names no subsystems; reactions are grouped by the subsystem or pathway that their identifiers have in BiGG, VMH, KEGG or MetaCyc, so a group may be only a fragment of its pathway.

reaction | equation | compartment | EC | gene rule | PMID
3,4DHBZt2 | 3,4-Dihydroxybenzoate [extracellular space] ⇌ 3,4-Dihydroxybenzoate [periplasm] | several | - | - | -
3-methylbutanoic acid transport via diffusion (extracellular to periplasm) | 3-Methylbutanoic acid [extracellular space] ⇌ 3-Methylbutanoic acid [periplasm] | several | - | ST2785555380 | -
4-hydroxybenzaldehyde transport via diffusion (extracellular to periplasm) | 4-Hydroxybenzaldehyde [extracellular space] ⇌ 4-Hydroxybenzaldehyde [periplasm] | several | - | ST2785555380 | -
4-Hydroxybenzoate transport (extracellular) | 4-Hydroxybenzoate [extracellular space] ⇌ 4-Hydroxybenzoate [periplasm] | several | - | ST2785555380 | -
Arsenate transporter (extracellular to periplasm) | Arsenate [extracellular space] ⇌ Arsenate [periplasm] | several | - | ST2785555380 | -
Butanol transport via diffusion (extracellular to periplasm) | Butanol [extracellular space] ⇌ Butanol [periplasm] | several | - | ST2785555380 | -
Benzoate transport via diffusion (extracellular to periplasm) | Benzoate [extracellular space] ⇌ Benzoate [periplasm] | several | - | ST2785555380 | -
CHOLS LPAREN ex RPAREN | Choline sulfate [extracellular space] ⇌ Choline sulfate [periplasm] | several | - | ST2785553430 | -
Cromate transport via diffusion (extracellular to periplasm) | Chromate [extracellular space] ⇌ Chromate [periplasm] | several | - | ST2785555380 | -
Deoxyadenosine transport via diffusion (extracellular to periplasm) | Deoxyadenosine [extracellular space] ⇌ Deoxyadenosine [periplasm] | several | - | - | -
Fe-enterobactin transport via ton system (extracellular) | Fe-enterobactin [extracellular space] + H+ [periplasm] → H+ [cytosol] + Fe-enterobactin [periplasm] | several | - | - | -
Guanine transport via diffusion (extracellular to periplasm) | Guanine [extracellular space] ⇌ Guanine [periplasm] | several | - | ST2785555380 | -
Bicarbonate transport via diffusion (extracellular to periplasm) | Bicarbonate [extracellular space] ⇌ Bicarbonate [periplasm] | several | - | - | -
4-hydroxyphenylacetate transport via diffusion (extracellular to periplasm) | 4-Hydroxyphenylacetate [extracellular space] ⇌ 4-Hydroxyphenylacetate [periplasm] | several | - | ST2785557270 | -
Isobutyrate transport via diffusion (extracellular to periplasm) | Isobutyrate [extracellular space] ⇌ Isobutyrate [periplasm] | several | - | ST2785555380 | -
L-cysteate transport via ABC system  (extracellular to periplasm) | L-Cysteate [extracellular space] ⇌ L-Cysteate [periplasm] | several | - | ST2785555380 | -
Maltohexaose transport via diffusion (extracellular to periplasm) irreversible | Maltohexaose [extracellular space] → Maltohexaose [periplasm] | several | - | - | -
MaltoseMaltotriose transport via diffusion (extracellular to periplasm) irreversible | Maltose [extracellular space] → Maltose [periplasm] | several | - | - | - Closed in the default model.
Nitrogen exchange, diffusion (extra-organism to periplasm) | Nitrogen [extracellular space] ⇌ Nitrogen [periplasm] | several | - | ST2785555380 | -
Oxalate:Formate antiporter (extracellular to periplasm) | Oxalate [extracellular space] ⇌ Oxalate [periplasm] | several | - | ST2785555380 | -
Protoheme transport irreversible out via diffusion (periplasm to extracellular) | Protoheme [periplasm] → Protoheme [extracellular space] | several | - | - | -
P Xylt1 | P-methyltoluene [extracellular space] ⇌ P-methyltoluene [periplasm] | several | - | - | -
Salmochelin S4 Fe III transport via ton system extracellular | H+ [periplasm] + Salmochelin-S4-Fe-III [extracellular space] → H+ [cytosol] + Salmochelin-S4-Fe-III [periplasm] | several | - | - | -
Toluene  outer membrane porin transport | Toluene [extracellular space] ⇌ Toluene [periplasm] | several | - | ST2785555380 | -
Vanillate transport via diffusion  extracellular to periplasm | Vanillate [extracellular space] ⇌ Vanillate [periplasm] | several | - | - | -

Subsystem: Transport, Outer Membrane